Pathway: Carbon metabolism - Pelodictyon luteolum
KEGG pathway plt01200
Organism: Pelodictyon luteolum (Prokaryotes > Bacteria > Chlorobiota > Pelodictyon)
The steps and any description are KEGG's general ones. This genome's genes are matched to them by orthology.
Class: Pathway map

Reductive citrate cycle (Arnon-Buchanan cycle) (module M00173, complete in this genome):
1) Acetyl-CoA <=> Pyruvate. 2 Reduced ferredoxin + Acetyl-CoA + CO2 + 2 H+ <=> 2 Oxidized ferredoxin + Pyruvate + CoA (R01196, EC 1.2.7.1, 1.2.7.11). Catalysed by 2-oxoglutarate/2-oxoacid ferredoxin oxidoreductase subunit alpha: Plut_1072, Plut_1954; 2-oxoglutarate/2-oxoacid ferredoxin oxidoreductase subunit beta: Plut_1073, Plut_1955; pyruvate-ferredoxin/flavodoxin oxidoreductase: Plut_1617. Alternatively: Pyruvate + CoA + Oxidized flavodoxin <=> Acetyl-CoA + CO2 + Reduced flavodoxin (R10866, EC 1.2.8.1). Catalysed by pyruvate-ferredoxin/flavodoxin oxidoreductase: Plut_1617.
2) Pyruvate => Phosphoenolpyruvate. ATP + Pyruvate + Orthophosphate <=> AMP + Phosphoenolpyruvate + Diphosphate (R00206, EC 2.7.9.1). Catalysed by pyruvate, orthophosphate dikinase: Plut_1661.
3) Phosphoenolpyruvate => Oxaloacetate. Orthophosphate + Oxaloacetate <=> H2O + Phosphoenolpyruvate + CO2 (R00345, EC 4.1.1.31). Catalysed by phosphoenolpyruvate carboxylase: Plut_1629.
- Alternative to steps 2-3: Pyruvate => Oxaloacetate. ATP + Pyruvate + HCO3- <=> ADP + Orthophosphate + Oxaloacetate (R00344, EC 6.4.1.1). Catalysed by pyruvate carboxylase subunit B: Plut_1267.
4) Oxaloacetate <=> (S)-Malate. (S)-Malate + NAD+ <=> Oxaloacetate + NADH + H+ (R00342, EC 1.1.1.37). Catalysed by malate dehydrogenase: Plut_1510.
5) (S)-Malate <=> Fumarate. (S)-Malate <=> Fumarate + H2O (R01082, EC 4.2.1.2). Catalysed by fumarate hydratase, class I: Plut_1269.
6) Fumarate <=> Succinate. Quinone + Succinate <=> Hydroquinone + Fumarate (R02164, EC 1.3.5.1). Catalysed by succinate dehydrogenase flavoprotein subunit: Plut_1995, Plut_2081; succinate dehydrogenase iron-sulfur subunit: Plut_1994, Plut_2080; succinate dehydrogenase cytochrome b subunit: Plut_1993, Plut_2082.
7) Succinate <=> Succinyl-CoA. ATP + Succinate + CoA <=> ADP + Orthophosphate + Succinyl-CoA (R00405, EC 6.2.1.5). Catalysed by succinyl-CoA synthetase alpha subunit: Plut_1748; succinyl-CoA synthetase beta subunit: Plut_0497.
8) Succinyl-CoA <=> 2-Oxoglutarate. 2 Reduced ferredoxin + Succinyl-CoA + CO2 + 2 H+ <=> 2 Oxidized ferredoxin + 2-Oxoglutarate + CoA (R01197, EC 1.2.7.11, 1.2.7.3). Catalysed by 2-oxoglutarate/2-oxoacid ferredoxin oxidoreductase subunit alpha: Plut_1072, Plut_1954; 2-oxoglutarate/2-oxoacid ferredoxin oxidoreductase subunit beta: Plut_1073, Plut_1955.
9) 2-Oxoglutarate <=> Isocitrate. Isocitrate + NADP+ <=> 2-Oxoglutarate + CO2 + NADPH + H+ (R00267, EC 1.1.1.42). Catalysed by isocitrate dehydrogenase: Plut_0459.
10) Isocitrate => cis-Aconitate. Isocitrate <=> cis-Aconitate + H2O (R01900, EC 4.2.1.3). Catalysed by aconitate hydratase 2 / 2-methylisocitrate dehydratase: Plut_0556.
11) cis-Aconitate => Citrate. Citrate <=> cis-Aconitate + H2O (R01325, EC 4.2.1.3). Catalysed by aconitate hydratase 2 / 2-methylisocitrate dehydratase: Plut_0556.
12) Citrate => (3S)-Citryl-CoA. Reaction R01322. No gene is listed for this step.
13) (3S)-Citryl-CoA => Oxaloacetate + Acetyl-CoA. Reaction R00354. No gene is listed for this step.
- Alternative to steps 12-13: Citrate <=> Acetyl-CoA. ATP + Citrate + CoA <=> ADP + Orthophosphate + Acetyl-CoA + Oxaloacetate (R00352, EC 2.3.3.8). Catalysed by ATP-citrate lyase alpha-subunit: Plut_1062; ATP-citrate lyase beta-subunit: Plut_1061.

Pentose phosphate pathway (Pentose phosphate cycle) (module M00004, complete in this genome):
1) beta-D-Glucose 6-phosphate => D-Glucono-1,5-lactone 6-phosphate. beta-D-Glucose 6-phosphate + NADP+ <=> D-Glucono-1,5-lactone 6-phosphate + NADPH + H+ (R02736, EC 1.1.1.363, 1.1.1.49). Catalysed by glucose-6-phosphate 1-dehydrogenase: Plut_0307. Alternatively: beta-D-Glucose 6-phosphate + NAD+ <=> D-Glucono-1,5-lactone 6-phosphate + NADH + H+ (R10907, EC 1.1.1.363). Catalysed by glucose-6-phosphate 1-dehydrogenase: Plut_0307.
2) D-Glucono-1,5-lactone 6-phosphate => 6-Phospho-D-gluconate. D-Glucono-1,5-lactone 6-phosphate + H2O <=> 6-Phospho-D-gluconate (R02035, EC 3.1.1.31). Catalysed by 6-phosphogluconolactonase: Plut_0308.
3) 6-Phospho-D-gluconate => D-Ribulose 5-phosphate. 6-Phospho-D-gluconate + NADP+ <=> D-Ribulose 5-phosphate + CO2 + NADPH + H+ (R01528, EC 1.1.1.44). Catalysed by 6-phosphogluconate dehydrogenase: Plut_0306. Alternatively: 6-Phospho-D-gluconate + NAD+ <=> D-Ribulose 5-phosphate + CO2 + NADH + H+ (R10221, EC 1.1.1.343). Catalysed by 6-phosphogluconate dehydrogenase: Plut_0306.
4) D-Ribulose 5-phosphate <=> D-Xylulose 5-phosphate (R01529, EC 5.1.3.1). Catalysed by ribulose-phosphate 3-epimerase: Plut_1649.
5) From the product of step 3: D-Ribulose 5-phosphate <=> D-Ribose 5-phosphate. D-Ribose 5-phosphate <=> D-Ribulose 5-phosphate (R01056, EC 5.3.1.6). Catalysed by ribose 5-phosphate isomerase B: Plut_1017.
6) D-Ribose 5-phosphate + D-Xylulose 5-phosphate <=> Sedoheptulose 7-phosphate + D-Glyceraldehyde 3-phosphate. Sedoheptulose 7-phosphate + D-Glyceraldehyde 3-phosphate <=> D-Ribose 5-phosphate + D-Xylulose 5-phosphate (R01641, EC 2.2.1.1). Catalysed by transketolase: Plut_0309.
7) Sedoheptulose 7-phosphate + D-Glyceraldehyde 3-phosphate <=> D-Erythrose 4-phosphate + D-Fructose 6-phosphate (R08575, EC 2.2.1.2). Catalysed by transaldolase: Plut_2088.
8) D-Erythrose 4-phosphate + D-Xylulose 5-phosphate <=> D-Fructose 6-phosphate + D-Glyceraldehyde 3-phosphate. D-Fructose 6-phosphate + D-Glyceraldehyde 3-phosphate <=> D-Erythrose 4-phosphate + D-Xylulose 5-phosphate (R01067, EC 2.2.1.1). Catalysed by transketolase: Plut_0309.
9) D-Fructose 6-phosphate <=> alpha-D-Glucose 6-phosphate. alpha-D-Glucose 6-phosphate <=> D-Fructose 6-phosphate (R13199, EC 5.3.1.9). Catalysed by glucose-6-phosphate isomerase: Plut_1161.
10) alpha-D-Glucose 6-phosphate <=> beta-D-Glucose 6-phosphate (R02739, EC 5.3.1.9). Catalysed by glucose-6-phosphate isomerase: Plut_1161.

Citrate cycle (TCA cycle, Krebs cycle) (module M00009, complete in this genome):
1) Acetyl-CoA + Oxaloacetate <=> Citrate. Citrate + CoA <=> Acetyl-CoA + H2O + Oxaloacetate (R00351, EC 2.3.3.1). Catalysed by citrate synthase: Plut_0336.
2) Citrate => Isocitrate. Reaction R01325 (Plut_0556), as in step 11 of module M00173. Then: Reaction R01900 (Plut_0556), as in step 10 of module M00173. Alternatively: Citrate <=> Isocitrate (R01324, EC 4.2.1.3). Catalysed by aconitate hydratase 2 / 2-methylisocitrate dehydratase: Plut_0556.
3) Isocitrate => 2-Oxoglutarate. Isocitrate + NADP+ <=> Oxalosuccinate + NADPH + H+ (R01899, EC 1.1.1.42). Catalysed by isocitrate dehydrogenase: Plut_0459. Then: Oxalosuccinate <=> 2-Oxoglutarate + CO2 (R00268, EC 1.1.1.42). Catalysed by isocitrate dehydrogenase: Plut_0459. Alternatively: Reaction R00267 (Plut_0459), as in step 9 of module M00173.
4) 2-Oxoglutarate + Enzyme N6-(lipoyl)lysine => [Dihydrolipoyllysine-residue succinyltransferase] S-succinyldihydrolipoyllysine. Reaction R00621 then R03316 or R01700. No gene is listed for this step.
5) [Dihydrolipoyllysine-residue succinyltransferase] S-succinyldihydrolipoyllysine => Succinyl-CoA + Enzyme N6-(dihydrolipoyl)lysine. Reaction R02570. No gene is listed for this step.
6) Enzyme N6-(dihydrolipoyl)lysine => Enzyme N6-(lipoyl)lysine. Enzyme N6-(dihydrolipoyl)lysine + NAD+ <=> Enzyme N6-(lipoyl)lysine + NADH + H+ (R07618, EC 1.8.1.4). Catalysed by dihydrolipoyl dehydrogenase: Plut_0784.
- Alternative to steps 4-5: 2-Oxoglutarate <=> Succinyl-CoA. Reaction R01197 (Plut_1072, Plut_1954, Plut_1073, Plut_1955), as in step 8 of module M00173.
7) Succinyl-CoA <=> Succinate. Reaction R00405 (Plut_1748, Plut_0497), as in step 7 of module M00173.
8) Succinate <=> Fumarate. Reaction R02164 (Plut_1995, Plut_2081, Plut_1994, Plut_2080, Plut_1993, Plut_2082), as in step 6 of module M00173.
9) Fumarate <=> (S)-Malate. Reaction R01082 (Plut_1269), as in step 5 of module M00173.
10) (S)-Malate <=> Oxaloacetate. Reaction R00342 (Plut_1510), as in step 4 of module M00173.

Glycine cleavage system (module M00621, complete in this genome):
1) Glycine + Lipoylprotein <=> [Protein]-S8-aminomethyldihydrolipoyllysine + CO2 (R03425, EC 1.4.4.2). Catalysed by glycine cleavage system P protein (glycine dehydrogenase) subunit 1: Plut_1614; glycine cleavage system P protein (glycine dehydrogenase) subunit 2: Plut_0127.
2) [Protein]-S8-aminomethyldihydrolipoyllysine + Tetrahydrofolate <=> Dihydrolipoylprotein + 5,10-Methylenetetrahydrofolate + Ammonia (R04125, EC 2.1.2.10). Catalysed by glycine cleavage system T protein (aminomethyltransferase): Plut_0396.
3) Dihydrolipoylprotein => Lipoylprotein. Dihydrolipoylprotein + NAD+ <=> Lipoylprotein + NADH + H+ (R03815, EC 1.8.1.4). Catalysed by dihydrolipoyl dehydrogenase: Plut_0784.
4) From the substrate of step 2: Glycine + Tetrahydrofolate => Ammonia + 5,10-Methylenetetrahydrofolate. Glycine + Tetrahydrofolate + NAD+ <=> 5,10-Methylenetetrahydrofolate + Ammonia + CO2 + NADH + H+ (R01221, EC 1.4.1.27). Catalysed by glycine cleavage system P protein (glycine dehydrogenase) subunit 1: Plut_1614; glycine cleavage system P protein (glycine dehydrogenase) subunit 2: Plut_0127; dihydrolipoyl dehydrogenase: Plut_0784; glycine cleavage system T protein (aminomethyltransferase): Plut_0396; glycine cleavage system H protein: Plut_1615.

Cysteine biosynthesis, serine => cysteine (module M00021, complete in this genome):
1) L-Serine => O-Acetyl-L-serine. L-Serine + Acetyl-CoA <=> O-Acetyl-L-serine + CoA (R00586, EC 2.3.1.30). Catalysed by serine O-acetyltransferase: Plut_1371, Plut_1437.
2) O-Acetyl-L-serine + Hydrogen sulfide => L-Cysteine. O-Acetyl-L-serine + Hydrogen sulfide <=> L-Cysteine + Acetate (R00897, EC 2.5.1.47). Catalysed by cysteine synthase: Plut_0234, Plut_1551.

Phosphate acetyltransferase-acetate kinase pathway, acetyl-CoA => acetate (module M00579, complete in this genome):
1) Acetyl-CoA <=> Acetyl phosphate. Acetyl-CoA + Orthophosphate <=> CoA + Acetyl phosphate (R00230, EC 2.3.1.8). Catalysed by phosphate acetyltransferase: Plut_1074.
2) Acetyl phosphate <=> Acetate. ATP + Acetate <=> ADP + Acetyl phosphate (R00315, EC 2.7.2.1). Catalysed by acetate kinase: Plut_1523.

Reductive pentose phosphate cycle (Calvin cycle) (module M00165, partly present):
1) CO2 + D-Ribulose 1,5-bisphosphate => 3-Phospho-D-glycerate. D-Ribulose 1,5-bisphosphate + CO2 + H2O <=> 2 3-Phospho-D-glycerate (R00024, EC 4.1.1.39). Catalysed by ribulose-bisphosphate carboxylase large chain: Plut_0412.
2) 3-Phospho-D-glycerate <=> 3-Phospho-D-glyceroyl phosphate. ATP + 3-Phospho-D-glycerate <=> ADP + 3-Phospho-D-glyceroyl phosphate (R01512, EC 2.7.2.3). Catalysed by phosphoglycerate kinase: Plut_2123.
3) 3-Phospho-D-glyceroyl phosphate <=> D-Glyceraldehyde 3-phosphate. D-Glyceraldehyde 3-phosphate + Orthophosphate + NAD+ <=> 3-Phospho-D-glyceroyl phosphate + NADH + H+ (R01061, EC 1.2.1.12). Catalysed by glyceraldehyde 3-phosphate dehydrogenase (phosphorylating): Plut_1485.
4) D-Glyceraldehyde 3-phosphate <=> Glycerone phosphate (R01015, EC 5.3.1.1). Catalysed by triosephosphate isomerase (TIM): Plut_1464.
5) D-Glyceraldehyde 3-phosphate + Glycerone phosphate <=> D-Fructose 1,6-bisphosphate. D-Fructose 1,6-bisphosphate <=> Glycerone phosphate + D-Glyceraldehyde 3-phosphate (R01068, EC 4.1.2.13). Catalysed by fructose-bisphosphate aldolase, class I: Plut_0519; fructose-bisphosphate aldolase, class II: Plut_1021.
6) D-Fructose 1,6-bisphosphate => D-Fructose 6-phosphate. D-Fructose 1,6-bisphosphate + H2O <=> D-Fructose 6-phosphate + Orthophosphate (R00762, EC 3.1.3.11). Catalysed by fructose-1,6-bisphosphatase I: Plut_0461.
7) D-Fructose 6-phosphate + D-Glyceraldehyde 3-phosphate <=> D-Erythrose 4-phosphate + D-Xylulose 5-phosphate. Reaction R01067 (Plut_0309), as in step 8 of module M00004.
8) D-Erythrose 4-phosphate + Glycerone phosphate => Sedoheptulose 1,7-bisphosphate. Sedoheptulose 1,7-bisphosphate <=> Glycerone phosphate + D-Erythrose 4-phosphate (R01829, EC 4.1.2.13). Catalysed by fructose-bisphosphate aldolase, class I: Plut_0519; fructose-bisphosphate aldolase, class II: Plut_1021.
9) From the product of step 7: D-Erythrose 4-phosphate + D-Fructose 6-phosphate <=> Sedoheptulose 7-phosphate + D-Glyceraldehyde 3-phosphate. Reaction R08575 (Plut_2088), as in step 7 of module M00004.
10) From the product of step 8: Sedoheptulose 1,7-bisphosphate => Sedoheptulose 7-phosphate. Reaction R01845. No gene is listed for this step.
11) Sedoheptulose 7-phosphate + D-Glyceraldehyde 3-phosphate <=> D-Ribose 5-phosphate + D-Xylulose 5-phosphate. Reaction R01641 (Plut_0309), as in step 6 of module M00004.
12) D-Ribose 5-phosphate <=> D-Ribulose 5-phosphate. Reaction R01056 (Plut_1017), as in step 5 of module M00004.
13) From the product of step 11: D-Xylulose 5-phosphate <=> D-Ribulose 5-phosphate. Reaction R01529 (Plut_1649), as in step 4 of module M00004.
14) D-Ribulose 5-phosphate => D-Ribulose 1,5-bisphosphate. Reaction R01523. No gene is listed for this step.

Glycolysis (Embden-Meyerhof pathway), glucose => pyruvate (module M00001, partly present):
1) alpha-D-Glucose => alpha-D-Glucose 6-phosphate. ATP + alpha-D-Glucose <=> ADP + alpha-D-Glucose 6-phosphate (R01786, EC 2.7.1.2). Catalysed by glucokinase: Plut_0225.
2) alpha-D-Glucose 6-phosphate <=> D-Fructose 6-phosphate. Reaction R13199 (Plut_1161), as in step 9 of module M00004.
3) D-Fructose 6-phosphate => D-Fructose 1,6-bisphosphate. ATP + D-Fructose 6-phosphate <=> ADP + D-Fructose 1,6-bisphosphate (R00756, EC 2.7.1.11). Catalysed by 6-phosphofructokinase 1: Plut_1600, Plut_2022.
4) D-Fructose 1,6-bisphosphate <=> Glycerone phosphate + D-Glyceraldehyde 3-phosphate. Reaction R01068 (Plut_0519, Plut_1021), as in step 5 of module M00165.
5) Glycerone phosphate <=> D-Glyceraldehyde 3-phosphate. Reaction R01015 (Plut_1464), as in step 4 of module M00165.
6) D-Glyceraldehyde 3-phosphate <=> 3-Phospho-D-glyceroyl phosphate. Reaction R01061 (Plut_1485), as in step 3 of module M00165.
7) 3-Phospho-D-glyceroyl phosphate <=> 3-Phospho-D-glycerate. Reaction R01512 (Plut_2123), as in step 2 of module M00165.
8) 3-Phospho-D-glycerate <=> 2-Phospho-D-glycerate. 2-Phospho-D-glycerate <=> 3-Phospho-D-glycerate (R01518, EC 5.4.2.11). Catalysed by 2,3-bisphosphoglycerate-dependent phosphoglycerate mutase: Plut_0501.
9) 2-Phospho-D-glycerate <=> Phosphoenolpyruvate. 2-Phospho-D-glycerate <=> Phosphoenolpyruvate + H2O (R00658, EC 4.2.1.11). Catalysed by enolase 1/2/3: Plut_1972.
10) Phosphoenolpyruvate => Pyruvate. Reaction R00200. No gene is listed for this step.

Propanoyl-CoA metabolism, propanoyl-CoA => succinyl-CoA (module M00741, partly present):
1) Propanoyl-CoA => (S)-Methylmalonyl-CoA. Reaction R01859. No gene is listed for this step.
2) (S)-Methylmalonyl-CoA => (R)-Methylmalonyl-CoA. (R)-Methylmalonyl-CoA <=> (S)-Methylmalonyl-CoA (R02765, EC 5.1.99.1). Catalysed by methylmalonyl-CoA/ethylmalonyl-CoA epimerase: Plut_1289.
3) (R)-Methylmalonyl-CoA <=> Succinyl-CoA (R00833, EC 5.4.99.2). Catalysed by methylmalonyl-CoA mutase: Plut_1291, Plut_1292.

Further reactions:
- Acetyl-CoA => Malonyl-CoA. ATP + Acetyl-CoA + HCO3- <=> ADP + Orthophosphate + Malonyl-CoA (R00742, EC 6.4.1.2). Catalysed by acetyl-CoA carboxylase, biotin carboxylase subunit: Plut_1960; acetyl-CoA carboxylase carboxyl transferase subunit alpha: Plut_1956; acetyl-CoA carboxylase carboxyl transferase subunit beta: Plut_0363; acetyl-CoA carboxylase biotin carboxyl carrier protein: Plut_1959.
- (2S)-Ethylmalonyl-CoA <=> (2R)-Ethylmalonyl-CoA (R09979, EC 5.1.99.1). Catalysed by methylmalonyl-CoA/ethylmalonyl-CoA epimerase: Plut_1289.
- D-Ribulose 1,5-bisphosphate => 2-Phosphoglycolate + 3-Phospho-D-glycerate. D-Ribulose 1,5-bisphosphate + Oxygen <=> 3-Phospho-D-glycerate + 2-Phosphoglycolate (R03140, EC 4.1.1.39). Catalysed by ribulose-bisphosphate carboxylase large chain: Plut_0412.
- Glycine => L-Serine. 5,10-Methylenetetrahydrofolate + Glycine + H2O <=> Tetrahydrofolate + L-Serine (R00945, EC 2.1.2.1). Catalysed by glycine hydroxymethyltransferase: Plut_1590.
- (S)-Malate <=> Pyruvate. (S)-Malate + NAD+ <=> Pyruvate + CO2 + NADH + H+ (R00214, EC 1.1.1.38). Catalysed by malate dehydrogenase (oxaloacetate-decarboxylating): Plut_0896.
- Coenzyme M 7-mercaptoheptanoylthreonine-phosphate heterodisulfide => Coenzyme B + Coenzyme M. Coenzyme B + Coenzyme M + 2 Oxidized ferredoxin <=> Coenzyme M 7-mercaptoheptanoylthreonine-phosphate heterodisulfide + 2 Reduced ferredoxin + 2 H+ (R11931, EC 1.8.7.3). Catalysed by heterodisulfide reductase subunit A2: Plut_1109; heterodisulfide reductase subunit B2: Plut_1108.
- Coenzyme M 7-mercaptoheptanoylthreonine-phosphate heterodisulfide => Coenzyme B + Coenzyme M. Coenzyme B + Coenzyme M + 2 Coenzyme F420 + 2 Reduced ferredoxin + 2 H+ <=> Coenzyme M 7-mercaptoheptanoylthreonine-phosphate heterodisulfide + 2 Reduced coenzyme F420 + 2 Oxidized ferredoxin (R11928, EC 1.8.98.4). Catalysed by heterodisulfide reductase subunit A2: Plut_1109; heterodisulfide reductase subunit B2: Plut_1108.
- Coenzyme M 7-mercaptoheptanoylthreonine-phosphate heterodisulfide => Coenzyme B + Coenzyme M. Coenzyme B + Coenzyme M + 2 Reduced ferredoxin + 2 H+ <=> Coenzyme M 7-mercaptoheptanoylthreonine-phosphate heterodisulfide + 2 Oxidized ferredoxin + 2 Hydrogen (R11943, EC 1.8.98.5). Catalysed by heterodisulfide reductase subunit A2: Plut_1109; heterodisulfide reductase subunit B2: Plut_1108; F420-non-reducing hydrogenase iron-sulfur subunit: Plut_1110.
- Coenzyme M 7-mercaptoheptanoylthreonine-phosphate heterodisulfide => Coenzyme B + Coenzyme M. Coenzyme B + Coenzyme M + 2 Reduced ferredoxin + 2 CO2 + 2 H+ <=> Coenzyme M 7-mercaptoheptanoylthreonine-phosphate heterodisulfide + 2 Oxidized ferredoxin + 2 Formate (R11944, EC 1.8.98.6). Catalysed by heterodisulfide reductase subunit A2: Plut_1109; heterodisulfide reductase subunit B2: Plut_1108; F420-non-reducing hydrogenase iron-sulfur subunit: Plut_1110.
- Acetate => Acetyl-CoA. ATP + Acetate + CoA <=> AMP + Diphosphate + Acetyl-CoA (R00235, EC 6.2.1.1). Catalysed by acetyl-CoA synthetase: Plut_1637.
- 10-Formyltetrahydrofolate => 5,10-Methenyltetrahydrofolate. 5,10-Methenyltetrahydrofolate + H2O <=> 10-Formyltetrahydrofolate + H+ (R01655, EC 3.5.4.9). Catalysed by methylenetetrahydrofolate dehydrogenase (NADP+) / methenyltetrahydrofolate cyclohydrolase: Plut_0927.
- 5,10-Methenyltetrahydrofolate => 5,10-Methylenetetrahydrofolate. 5,10-Methylenetetrahydrofolate + NADP+ <=> 5,10-Methenyltetrahydrofolate + NADPH (R01220, EC 1.5.1.5). Catalysed by methylenetetrahydrofolate dehydrogenase (NADP+) / methenyltetrahydrofolate cyclohydrolase: Plut_0927.
- 5,10-Methylenetetrahydrofolate => 5-Methyltetrahydrofolate. 5-Methyltetrahydrofolate + NAD+ <=> 5,10-Methylenetetrahydrofolate + NADH + H+ (R07168, EC 1.5.1.54). Catalysed by methylenetetrahydrofolate reductase (NADH): Plut_1347.
- O-Phospho-L-serine => L-Serine. O-Phospho-L-serine + H2O <=> L-Serine + Orthophosphate (R00582, EC 3.1.3.3). Catalysed by phosphoserine phosphatase: Plut_1948.
- D-Ribose 5-phosphate <=> 5-Phospho-alpha-D-ribose 1-diphosphate. ATP + D-Ribose 5-phosphate <=> AMP + 5-Phospho-alpha-D-ribose 1-diphosphate (R01049, EC 2.7.6.1). Catalysed by ribose-phosphate pyrophosphokinase: Plut_1341.
- (Z)-But-2-ene-1,2,3-tricarboxylate <=> (2S,3R)-3-Hydroxybutane-1,2,3-tricarboxylate. (2S,3R)-3-Hydroxybutane-1,2,3-tricarboxylate <=> (Z)-But-2-ene-1,2,3-tricarboxylate + H2O (R04425, EC 4.2.1.99). Catalysed by aconitate hydratase 2 / 2-methylisocitrate dehydratase: Plut_0556.
- Pyruvate => Acetyl-CoA. Pyruvate + CoA + NAD+ <=> Acetyl-CoA + CO2 + NADH + H+ (R00209, EC 1.2.1.104). Catalysed by dihydrolipoyl dehydrogenase: Plut_0784.
- 2-Oxoglutarate => Succinyl-CoA. 2-Oxoglutarate + CoA + NAD+ <=> Succinyl-CoA + CO2 + NADH + H+ (R08549, EC 1.2.1.105). Catalysed by dihydrolipoyl dehydrogenase: Plut_0784.
- alpha-D-Glucose 6-phosphate <=> beta-D-Fructose 6-phosphate (R02740, EC 5.3.1.9). Catalysed by glucose-6-phosphate isomerase: Plut_1161.
- Links beta-D-Glucose and D-Glucono-1,5-lactone. beta-D-Glucose + NAD+ <=> D-Glucono-1,5-lactone + NADH + H+ (R01520, EC 1.1.1.47). Catalysed by glucose 1-dehydrogenase: Plut_0413.
- Links beta-D-Glucose and D-Glucono-1,5-lactone. beta-D-Glucose + NADP+ <=> D-Glucono-1,5-lactone + NADPH + H+ (R01521, EC 1.1.1.47). Catalysed by glucose 1-dehydrogenase: Plut_0413.

Modules complete in this genome:
- Cysteine biosynthesis, serine => cysteine (M00021)
- Citrate cycle, first carbon oxidation, oxaloacetate => 2-oxoglutarate (M00010)
- Citrate cycle, second carbon oxidation, 2-oxoglutarate => oxaloacetate (M00011)
- Pentose phosphate pathway (Pentose phosphate cycle) (M00004)
- PRPP biosynthesis, ribose-5P => PRPP (M00005)
- Pentose phosphate pathway, oxidative phase, glucose-6P => ribulose-5P (M00006)
- Pentose phosphate pathway, non-oxidative phase, fructose-6P => ribose-5P (M00007)
- Citrate cycle (TCA cycle, Krebs cycle) (M00009)
- Reductive citrate cycle (Arnon-Buchanan cycle) (M00173)
- Glycine cleavage system (M00621)
- Phosphate acetyltransferase-acetate kinase pathway, acetyl-CoA => acetate (M00579)
- CAM (Crassulacean acid metabolism), dark (M00168)
- Pyruvate oxidation, pyruvate => acetyl-CoA (M00307)
